Transport, Inner Membrane in an organism or community that the file does not name (part 1 of 2)
Subsystem of CP000712 (sDiegoMart/coralme), a genome-scale metabolic model of an organism or community that the file does not name. It holds 163 reactions and 142 genes.
The model file names no subsystems; reactions are grouped by the subsystem or pathway that their identifiers have in BiGG, VMH, KEGG or MetaCyc, so a group may be only a fragment of its pathway.

- 2-Acyl-sn-glycero-3-phosphoethanolamine (n-C14:0) [periplasm] → 2-Acyl-sn-glycero-3-phosphoethanolamine (n-C14:0) [cytosol]. 2-Acyl-sn-glycero-3-phosphoethanolamine (n-C14:0) transporter via facilitated diffusion (periplasm), encoded by G_PA14_21750 [Pput_4020].
- 2-Acyl-sn-glycero-3-phosphoethanolamine (n-C14:1) [periplasm] → 2-Acyl-sn-glycero-3-phosphoethanolamine (n-C14:1) [cytosol]. 2-Acyl-sn-glycero-3-phosphoethanolamine (n-C14:1) transporter via facilitated diffusion (periplasm), encoded by G_PA14_21750 [Pput_4020].
- 2-Acyl-sn-glycero-3-phosphoglycerol (n-C14:0) [periplasm] → 2-Acyl-sn-glycero-3-phosphoglycerol (n-C14:0) [cytosol]. 2-Acyl-sn-glycero-3-phosphoglycerol (n-C14:0) transporter via facilitated diffusion (periplasm), encoded by G_PA14_21750 [Pput_4020].
- 2-Acyl-sn-glycero-3-phosphoglycerol (n-C14:1) [periplasm] → 2-Acyl-sn-glycero-3-phosphoglycerol (n-C14:1) [cytosol]. 2-Acyl-sn-glycero-3-phosphoglycerol (n-C14:1) transporter via facilitated diffusion (periplasm), encoded by G_PA14_21750 [Pput_4020].
- H+ [periplasm] + 2-Dehydro-D-gluconate [periplasm] → H+ [cytosol] + 2-Dehydro-D-gluconate [cytosol]. 2 ketogluconate transporter, encoded by G_PA14_35330 [Pput_2381].
- H+ [periplasm] + 3,4-Dihydroxybenzoate [periplasm] ⇌ H+ [cytosol] + 3,4-Dihydroxybenzoate [cytosol]. 3,4DHBZ1t LPAREN pp RPAREN, encoded by G_PA14_02900 [Pput_4347].
- H+ [periplasm] + 3-Methylbutanoic acid [periplasm] → H+ [cytosol] + 3-Methylbutanoic acid [cytosol]. H+/Isovalerate symport (periplasm), no gene assigned.
- H+ [periplasm] + 3-Oxoadipate [periplasm] ⇌ H+ [cytosol] + 3-Oxoadipate [cytosol]. 3OXOADPt LPAREN pp RPAREN, encoded by G_PA14_02810 [Pput_4345].
- H+ [periplasm] + 4-Aminobutanoate [periplasm] → H+ [cytosol] + 4-Aminobutanoate [cytosol]. 4-aminobutyrate transport in via proton symport (periplasm), encoded by G_PA14_01580 [Pput_0302].
- Cis-Aconitate [periplasm] → Cis-Aconitate [cytosol]. Cisaconitate transport periplasm, encoded by G_PA14_54540 [Pput_4303] and G_PA14_54570 [Pput_4305] and G_PA14_54550 [Pput_4304].
- Sodium [periplasm] + Acetate [periplasm] ⇌ Sodium [cytosol] + Acetate [cytosol]. Na+/Acetate symport (periplasm), encoded by G_PA14_22350 [Pput_3976].
- H+ [periplasm] + Adenine [periplasm] ⇌ H+ [cytosol] + Adenine [cytosol]. Adenine transport via proton symport (reversible) (periplasm), encoded by G_PA14_62440 [Pput_4515].
- H+ [periplasm] + 2-Oxoglutarate [periplasm] ⇌ H+ [cytosol] + 2-Oxoglutarate [cytosol]. 2-oxoglutarate reversible transport via symport (periplasm), encoded by G_PA14_72960 [Pput_4323].
- ATP [cytosol] + H2O [cytosol] + L-Alanine [periplasm] → ADP [cytosol] + Phosphate [cytosol] + H+ [cytosol] + L-Alanine [cytosol]. L-alanine transport via ABC system (periplasm), encoded by G_PA14_09180 [Pput_0516] or (G_PA14_09180 [Pput_0516] and G_PA14_64280 [Pput_4720]).
- ATP [cytosol] + H2O [cytosol] + D-Alanyl-D-alanine [periplasm] → ADP [cytosol] + Phosphate [cytosol] + H+ [cytosol] + D-Alanyl-D-alanine [cytosol]. D-alanyl-D-alanine (DalaDala) transport via ABC system (periplasm), encoded by (G_PA14_58420 [Pput_0921] or G_PA14_58350 [Pput_0924]) and G_PA14_58440 [Pput_0920] and G_PA14_58450 [Pput_0919] and G_PA14_58470 [Pput_0918] and G_PA14_58490 [Pput_0917].
- Sodium [periplasm] + L-Alanine [periplasm] → Sodium [cytosol] + L-Alanine [cytosol]. L-alanine transport in via sodium symport (periplasm), encoded by G_PA14_35460 [Pput_0530].
- H+ [periplasm] + Allantoin [periplasm] ⇌ H+ [cytosol] + Allantoin [cytosol]. Allantoin transport in via proton symport (periplasm), encoded by G_PA14_06230 [Pput_1558].
- H+ [periplasm] + L-Arabinose [cytosol] → H+ [cytosol] + L-Arabinose [periplasm]. L-arabinose transport via proton antiport (periplasm), encoded by G_PA14_10750 [Pput_3267].
- ATP [cytosol] + H2O [cytosol] + L-Aspartate [periplasm] → ADP [cytosol] + Phosphate [cytosol] + H+ [cytosol] + L-Aspartate [cytosol]. L-aspartate transport via ABC system (periplasm) (EC 3.6.3.21, 3.6.3.-), encoded by G_PA14_46910 [Pput_1112] and G_PA14_46920 [Pput_1111] and G_PA14_46950 [Pput_1109] and G_PA14_46930 [Pput_1110].
- ATP [cytosol] + H2O [cytosol] + Butanesulfonate [periplasm] → ADP [cytosol] + Phosphate [cytosol] + H+ [cytosol] + Butanesulfonate [cytosol]. Butanesulfonate transport via ABC system (periplasm) (EC 3.6.3.-, 3.6.3.36), encoded by G_PA14_19540 [Pput_0252] and G_PA14_19580 [Pput_0255] and G_PA14_19570 [Pput_0254].
- H+ [periplasm] + Butyrate (n-C4:0) [periplasm] ⇌ H+ [cytosol] + Butyrate (n-C4:0) [cytosol]. Butyrate transport via proton symport, reversible (periplasm), encoded by G_PA14_38610 [Pput_2592].
- ATP [cytosol] + H2O [cytosol] + Cys-Gly [periplasm] → ADP [cytosol] + Phosphate [cytosol] + H+ [cytosol] + Cys-Gly [cytosol]. L-Cysteinylglycine (Cys-Gly) transport via ABC system (periplasm), encoded by (G_PA14_58420 [Pput_0921] or G_PA14_58350 [Pput_0924]) and G_PA14_58440 [Pput_0920] and G_PA14_58450 [Pput_0919] and G_PA14_58470 [Pput_0918] and G_PA14_58490 [Pput_0917].
- ATP [cytosol] + H2O [cytosol] + Choline [periplasm] → ADP [cytosol] + Phosphate [cytosol] + H+ [cytosol] + Choline [cytosol]. Choline transport via ABC system (periplasm) (EC 3.6.3.32), encoded by G_PA14_71000 [Pput_0314] and G_PA14_71020 [Pput_0315] and G_PA14_71030 [Pput_0316].
- H+ [periplasm] + Choline [periplasm] → H+ [cytosol] + Choline [cytosol]. Choline transport via proton symport (periplasm), encoded by G_PA14_12990 [Pput_0244] or G_PA14_70980 [Pput_4934].
- H+ [periplasm] + Citrate [periplasm] → H+ [cytosol] + Citrate [cytosol]. Citrate proton symport periplasm, encoded by G_PA14_72170 [Pput_0165].
- CO2 [periplasm] ⇌ CO2 [cytosol]. CO2 transporter via diffusion (periplasm), encoded by G_PA_s0001 [PA_s0001].
- H+ [periplasm] + L-Carnitine [periplasm] ⇌ H+ [cytosol] + L-Carnitine [cytosol]. L-carnitine outward transport (H+ antiport), encoded by G_PA14_56470 [Pput_2610].
- ATP [cytosol] + H2O [cytosol] + Chromate [periplasm] → ADP [cytosol] + Phosphate [cytosol] + H+ [cytosol] + Chromate [cytosol]. Chromate transport via ABC system (periplasm) (EC 3.6.3.25), encoded by (G_PA14_03650 [Pput_5075] and G_PA14_03700 [Pput_5078] and G_PA14_03680 [Pput_5077] and G_PA14_03670 [Pput_5076]) or (G_PA14_03650 [Pput_5075] and G_PA14_03680 [Pput_5077] and G_PA14_03670 [Pput_5076] and G_PA14_45110 [Pput_1565]).
- H+ [periplasm] + Cytosine [periplasm] → H+ [cytosol] + Cytosine [cytosol]. Cytosine transport in via proton symport (periplasm), encoded by G_PA14_46100 [Pput_0743].
- H+ [periplasm] + Crotonobetaine [periplasm] ⇌ H+ [cytosol] + Crotonobetaine [cytosol]. Cronobetaine outward transport (H+ antiport), encoded by G_PA14_56470 [Pput_2610].
- H+ [periplasm] + Cyanate [periplasm] → H+ [cytosol] + Cyanate [cytosol]. Cyanate transport via proton symport (periplasm), encoded by G_PA14_32330 [Pput_2012].
- H+ [periplasm] + D-Alanine [periplasm] → H+ [cytosol] + D-Alanine [cytosol]. D-alanine transport in via proton symport (periplasm), no gene assigned.
- H+ [periplasm] + D Arabinose [cytosol] → H+ [cytosol] + D Arabinose [periplasm]. D-arabinose transport via proton antiport (periplasm), encoded by G_PA14_10750 [Pput_3267].
- H+ [periplasm] + D-Lactate [periplasm] ⇌ H+ [cytosol] + D-Lactate [cytosol]. D-lactate transport via proton symport (periplasm) (EC 2.7.8.-), encoded by G_PA14_63080 [Pput_4601].
- H+ [periplasm] + Deoxyribose [periplasm] ⇌ H+ [cytosol] + Deoxyribose [cytosol]. Deoxy D ribose transport via proton symport periplasm, no gene assigned.
- ATP [cytosol] + H2O [cytosol] + Ethanesulfonate [periplasm] → ADP [cytosol] + Phosphate [cytosol] + H+ [cytosol] + Ethanesulfonate [cytosol]. Ethanesulfonate transport via ABC system (periplasm) (EC 3.6.3.-, 3.6.3.36), encoded by G_PA14_19540 [Pput_0252] and G_PA14_19580 [Pput_0255] and G_PA14_19570 [Pput_0254].
- Ethanol [periplasm] ⇌ Ethanol [cytosol]. Ethanol reversible transport via diffusion (periplasm), encoded by G_PA_s0001 [PA_s0001].
- ATP [cytosol] + H2O [cytosol] + Enterochelin [cytosol] → ADP [cytosol] + Phosphate [cytosol] + H+ [cytosol] + Enterochelin [periplasm]. Enterochelin transport2 via ABC system periplasm, no gene assigned.
- H+ [periplasm] + Enterochelin [cytosol] → H+ [cytosol] + Enterochelin [periplasm]. Enterochelin transport (secretion), encoded by G_PA14_29210 [Pput_5161] or G_PA14_61170 [Pput_4514].
- 2 H+ [periplasm] + Fumarate [periplasm] → 2 H+ [cytosol] + Fumarate [cytosol]. Fumarate transport via proton symport (2 H) (periplasm), encoded by G_PA14_01460 [Pput_3483] or G_PA14_49130 [Pput_1218].
- ATP [cytosol] + H2O [cytosol] + Sn-Glycero-3-phosphocholine [periplasm] → ADP [cytosol] + Phosphate [cytosol] + H+ [cytosol] + Sn-Glycero-3-phosphocholine [cytosol]. Sn-glycerol-3-phosphocholine transport via ABC system (periplasm), no gene assigned.
- ATP [cytosol] + H2O [cytosol] + Sn-Glycero-3-phosphoethanolamine [periplasm] → ADP [cytosol] + Phosphate [cytosol] + H+ [cytosol] + Sn-Glycero-3-phosphoethanolamine [cytosol]. Sn-glycerol-3-phosphoethanolamine transport via ABC system (periplasm), no gene assigned.
- ATP [cytosol] + H2O [cytosol] + Glycerophosphoglycerol [periplasm] → ADP [cytosol] + Phosphate [cytosol] + H+ [cytosol] + Glycerophosphoglycerol [cytosol]. Sn-glycerol-3-phosphoglycerol transport via ABC system (periplasm), no gene assigned.
- ATP [cytosol] + H2O [cytosol] + Sn-Glycero-3-phospho-1-inositol [periplasm] → ADP [cytosol] + Phosphate [cytosol] + H+ [cytosol] + Sn-Glycero-3-phospho-1-inositol [cytosol]. Sn-glycerol-3-phosphoethanolamine transport via ABC system (periplasm), no gene assigned.
- ATP [cytosol] + H2O [cytosol] + Glycerophosphoserine [periplasm] → ADP [cytosol] + Phosphate [cytosol] + H+ [cytosol] + Glycerophosphoserine [cytosol]. Sn-glycerol-3-phosphoserine transport via ABC system (periplasm), no gene assigned.
- ATP [cytosol] + H2O [cytosol] + D-Galactose [periplasm] → ADP [cytosol] + Phosphate [cytosol] + H+ [cytosol] + D-Galactose [cytosol]. D-galactose transport via ABC system (periplasm) (EC 3.6.3.17), no gene assigned.
- ATP [cytosol] + H2O [cytosol] + D-Glucose [periplasm] → ADP [cytosol] + Phosphate [cytosol] + D-Glucose [cytosol] + H+ [cytosol]. D-glucose transport via ABC system (periplasm) (EC 3.6.3.17), encoded by G_PA14_22980 [Pput_1053] and G_PA14_22990 [Pput_1054] and G_PA14_23000 [Pput_1055] and G_PA14_23010 [Pput_1056].
- H+ [periplasm] + D-Gluconate [periplasm] ⇌ H+ [cytosol] + D-Gluconate [cytosol]. D-gluconate transport via proton symport, reversible (periplasm), encoded by G_PA14_34630 [Pput_2345].
- ATP [cytosol] + H2O [cytosol] + L-Glutamate [periplasm] → ADP [cytosol] + L-Glutamate [cytosol] + Phosphate [cytosol] + H+ [cytosol]. L-glutamate transport via ABC system (periplasm) (EC 3.6.3.21, 3.6.3.-), encoded by G_PA14_46910 [Pput_1112] and G_PA14_46920 [Pput_1111] and G_PA14_46950 [Pput_1109] and G_PA14_46930 [Pput_1110].
- D-Glyceraldehyde [periplasm] ⇌ D-Glyceraldehyde [cytosol]. Glyceraldehyde facilitated diffusion (periplasm), encoded by G_PA14_17980 [Pput_1117].
- ATP [cytosol] + H2O [cytosol] + Glycine betaine [periplasm] → ADP [cytosol] + Phosphate [cytosol] + H+ [cytosol] + Glycine betaine [cytosol]. Glycine betaine transport via ABC system (periplasm) (EC 3.6.3.32), encoded by (G_PA14_71000 [Pput_0314] and G_PA14_71020 [Pput_0315] and G_PA14_71030 [Pput_0316]) or (G_PA14_22330 [Pput_3978] and G_PA14_71000 [Pput_0314] and G_PA14_71020 [Pput_0315]).
- H+ [periplasm] + Glycine betaine [periplasm] → H+ [cytosol] + Glycine betaine [cytosol]. Glycine betaine transport via proton symport (periplasm), no gene assigned.
- Glycerol [cytosol] ⇌ Glycerol [periplasm]. Glycerol transport via channel (periplasm), encoded by G_PA14_17980 [Pput_1117].
- H+ [periplasm] + Glycine [periplasm] → H+ [cytosol] + Glycine [cytosol]. Glycine transport in via proton symport (periplasm), encoded by G_PA14_54040 [Pput_1100].
- Sodium [periplasm] + Glycine [periplasm] → Sodium [cytosol] + Glycine [cytosol]. Glycine transport in via sodium symport (periplasm), encoded by G_PA14_35460 [Pput_0530].
- H+ [periplasm] + Guanine [periplasm] → H+ [cytosol] + Guanine [cytosol]. Guanine transport in via proton symport (periplasm), encoded by G_PA14_44950 [Pput_1578] or G_PA14_44800 [Pput_1584] or G_PA14_04610 [Pput_1841].
- H2O [periplasm] ⇌ H2O [cytosol]. H2O transport via diffusion (periplasm), encoded by G_PA14_11660 [Pput_1586] or G_PA_s0001 [PA_s0001].
- H2 [periplasm] ⇌ H2 [cytosol]. Hydrogen transport diffusion (periplasm), no gene assigned.
- H+ [periplasm] + Hexanoate (n-C6:0) [periplasm] ⇌ H+ [cytosol] + Hexanoate (n-C6:0) [cytosol]. Hexanoate transport via proton symport, reversible (periplasm), encoded by G_PA14_38610 [Pput_2592].
- H+ [periplasm] + L-Histidine [periplasm] ⇌ H+ [cytosol] + L-Histidine [cytosol]. L-histidine reversible transport via proton symport (periplasm), encoded by G_PA14_67310 [Pput_4905].
- H+ [periplasm] + L-Homoserine [cytosol] → H+ [cytosol] + L-Homoserine [periplasm]. L-homoserineserine efflux via proton symport, encoded by G_PA14_46700 [Pput_3499] or G_PA14_69310 [Pput_0219].
- H+ [periplasm] + Isocitrate [periplasm] ⇌ H+ [cytosol] + Isocitrate [cytosol]. Isocitrate transport in via proton symport, encoded by G_PA14_56470 [Pput_2610] or G_PA14_72170 [Pput_0165].
- ATP [cytosol] + H2O [cytosol] + L-Isoleucine [periplasm] → ADP [cytosol] + Phosphate [cytosol] + H+ [cytosol] + L-Isoleucine [cytosol]. L-isoleucine transport via ABC system (periplasm), encoded by (G_PA14_50560 [Pput_1171] and G_PA14_50550 [Pput_1172] and G_PA14_50540 [Pput_1173] and G_PA14_50530 [Pput_1174] and G_PA14_50520 [Pput_1175]) or (G_PA14_64860 [Pput_4741] and G_PA14_64870 [Pput_4742] and G_PA14_64890 [Pput_4744] and G_PA14_64900 [Pput_4745] and G_PA14_64880 [Pput_4743]) or G_PA14_14100 [Pput_4428].
- H+ [periplasm] + L-Isoleucine [periplasm] ⇌ H+ [cytosol] + L-Isoleucine [cytosol]. L-isoleucine reversible transport via proton symport (periplasm), encoded by G_PA14_39050 [Pput_1670].
- ATP [cytosol] + H2O [cytosol] + Isethionic acid [periplasm] → ADP [cytosol] + Phosphate [cytosol] + H+ [cytosol] + Isethionic acid [cytosol]. Isethionate transport via ABC system (periplasm) (EC 3.6.3.-, 3.6.3.36), encoded by G_PA14_19540 [Pput_0252] and G_PA14_19580 [Pput_0255] and G_PA14_19570 [Pput_0254].
- H+ [periplasm] + Lactose [cytosol] → H+ [cytosol] + Lactose [periplasm]. Lactose transport via proton aniport (periplasm), encoded by G_PA14_10750 [Pput_3267].
- ATP [cytosol] + H2O [cytosol] + L-Leucine [periplasm] → ADP [cytosol] + Phosphate [cytosol] + H+ [cytosol] + L-Leucine [cytosol]. L-leucine transport via ABC system (periplasm), encoded by (G_PA14_50560 [Pput_1171] and G_PA14_50550 [Pput_1172] and G_PA14_50540 [Pput_1173] and G_PA14_50530 [Pput_1174] and G_PA14_50520 [Pput_1175]) or G_PA14_14100 [Pput_4428] or (G_PA14_64860 [Pput_4741] and G_PA14_64870 [Pput_4742] and G_PA14_64890 [Pput_4744] and G_PA14_64900 [Pput_4745] and G_PA14_64880 [Pput_4743]).
- H+ [periplasm] + L-Leucine [periplasm] ⇌ H+ [cytosol] + L-Leucine [cytosol]. L-leucine reversible transport via proton symport (periplasm), encoded by G_PA14_39050 [Pput_1670].
- H+ [periplasm] + L-Lactate [periplasm] ⇌ H+ [cytosol] + L-Lactate [cytosol]. L-lactate reversible transport via proton symport (periplasm) (EC 2.7.8.-), encoded by G_PA14_63080 [Pput_4601].
- 2 H+ [periplasm] + L-Malate [periplasm] → 2 H+ [cytosol] + L-Malate [cytosol]. Malate transport via proton symport (2 H) (periplasm), encoded by G_PA14_01460 [Pput_3483] or G_PA14_49130 [Pput_1218].
- Methanol [periplasm] ⇌ Methanol [cytosol]. Methanol reversible transport via diffusion (periplasm), encoded by G_PA_s0001 [PA_s0001].
- ATP [cytosol] + H2O [cytosol] + Methanesulfonate [periplasm] → ADP [cytosol] + Phosphate [cytosol] + H+ [cytosol] + Methanesulfonate [cytosol]. Methanesulfonate transport via ABC system (periplasm) (EC 3.6.3.-, 3.6.3.36), encoded by G_PA14_19540 [Pput_0252] and G_PA14_19580 [Pput_0255] and G_PA14_19570 [Pput_0254].
- Ammonium [periplasm] + Potassium [cytosol] → Ammonium [cytosol] + Potassium [periplasm]. Ammonium transport out via K+ antiport (periplasm), encoded by G_PA14_69795 [Pput_5142] or G_PA14_24780 [Pput_3633].
- 2 H+ [periplasm] + Oxaloacetate [periplasm] → 2 H+ [cytosol] + Oxaloacetate [cytosol]. Oxaloacetate transport via proton symport 2 H  periplasm, encoded by G_PA14_49130 [Pput_1218] or G_PA14_01460 [Pput_3483].
- 2 H+ [periplasm] + Orotate [periplasm] → 2 H+ [cytosol] + Orotate [cytosol]. Orotate transport via proton symport (2 H) (periplasm), encoded by G_PA14_01460 [Pput_3483] or G_PA14_49130 [Pput_1218].
- ATP [cytosol] + H2O [cytosol] + 1,2-didodecanoyl-sn-glycerol 3-phosphate [cytosol] → ADP [cytosol] + Phosphate [cytosol] + H+ [cytosol] + 1,2-didodecanoyl-sn-glycerol 3-phosphate [periplasm]. Phosphatidate transport via ABC system (n-C12:0, periplasm) (EC 3.6.3.-), encoded by G_PA14_66080 [Pput_4807].
- ATP [cytosol] + H2O [cytosol] + 1,2-ditetradecanoyl-sn-glycerol 3-phosphate [cytosol] → ADP [cytosol] + Phosphate [cytosol] + H+ [cytosol] + 1,2-ditetradecanoyl-sn-glycerol 3-phosphate [periplasm]. Phosphatidate transport via ABC system (n-C14:0, periplasm) (EC 3.6.3.-), encoded by G_PA14_66080 [Pput_4807].
- ATP [cytosol] + H2O [cytosol] + 1,2-ditetradec-7-enoyl-sn-glycerol 3-phosphate [cytosol] → ADP [cytosol] + Phosphate [cytosol] + H+ [cytosol] + 1,2-ditetradec-7-enoyl-sn-glycerol 3-phosphate [periplasm]. Phosphatidate transport via ABC system (n-C14:1, periplasm) (EC 3.6.3.-), encoded by G_PA14_66080 [Pput_4807].
- ATP [cytosol] + H2O [cytosol] + 1,2-dihexadecanoyl-sn-glycerol 3-phosphate [cytosol] → ADP [cytosol] + Phosphate [cytosol] + H+ [cytosol] + 1,2-dihexadecanoyl-sn-glycerol 3-phosphate [periplasm]. Phosphatidate transport via ABC system (n-C16:0, periplasm) (EC 3.6.3.-), encoded by G_PA14_66080 [Pput_4807].
- ATP [cytosol] + H2O [cytosol] + 1,2-dihexadec-9-enoyl-sn-glycerol 3-phosphate [cytosol] → ADP [cytosol] + Phosphate [cytosol] + H+ [cytosol] + 1,2-dihexadec-9-enoyl-sn-glycerol 3-phosphate [periplasm]. Phosphatidate transport via ABC system (n-C16:1, periplasm) (EC 3.6.3.-), encoded by G_PA14_66080 [Pput_4807].
- ATP [cytosol] + H2O [cytosol] + 1,2-dioctadecanoyl-sn-glycerol 3-phosphate [cytosol] → ADP [cytosol] + Phosphate [cytosol] + H+ [cytosol] + 1,2-dioctadecanoyl-sn-glycerol 3-phosphate [periplasm]. Phosphatidate transport via ABC system (n-C18:0, periplasm) (EC 3.6.3.-), encoded by G_PA14_66080 [Pput_4807].
- ATP [cytosol] + H2O [cytosol] + 1,2-dioctadec-11-enoyl-sn-glycerol 3-phosphate [cytosol] → ADP [cytosol] + Phosphate [cytosol] + H+ [cytosol] + 1,2-dioctadec-11-enoyl-sn-glycerol 3-phosphate [periplasm]. Phosphatidate transport via ABC system (n-C18:1, periplasm) (EC 3.6.3.-), encoded by G_PA14_66080 [Pput_4807].
- ATP [cytosol] + H2O [cytosol] + Phosphatidylethanolamine (didodecanoyl, n-C12:0) [cytosol] → ADP [cytosol] + Phosphate [cytosol] + H+ [cytosol] + Phosphatidylethanolamine (didodecanoyl, n-C12:0) [periplasm]. Phosphatidylethanolamine transport via ABC system (n-C12:0, periplasm) (EC 3.6.3.-), encoded by G_PA14_66080 [Pput_4807].
- ATP [cytosol] + H2O [cytosol] + Phosphatidylethanolamine (ditetradecanoyl, n-C14:0) [cytosol] → ADP [cytosol] + Phosphate [cytosol] + H+ [cytosol] + Phosphatidylethanolamine (ditetradecanoyl, n-C14:0) [periplasm]. Phosphatidylethanolamine transport via ABC system (n-C14:0, periplasm), encoded by G_PA14_22440 [Pput_1348] or G_PA14_49970 [Pput_3622].
- ATP [cytosol] + H2O [cytosol] + Phosphatidylethanolamine (ditetradec-7-enoyl, n-C14:1) [cytosol] → ADP [cytosol] + Phosphate [cytosol] + H+ [cytosol] + Phosphatidylethanolamine (ditetradec-7-enoyl, n-C14:1) [periplasm]. Phosphatidylethanolamine transport via ABC system (n-C14:1, periplasm), encoded by G_PA14_22440 [Pput_1348] or G_PA14_49970 [Pput_3622].
- ATP [cytosol] + H2O [cytosol] + Phosphatidylethanolamine (dihexadecanoyl, n-C16:0) [cytosol] → ADP [cytosol] + Phosphate [cytosol] + H+ [cytosol] + Phosphatidylethanolamine (dihexadecanoyl, n-C16:0) [periplasm]. Phosphatidylethanolamine transport via ABC system (n-C16:0, periplasm) (EC 3.6.3.-), encoded by G_PA14_66080 [Pput_4807].
- ATP [cytosol] + H2O [cytosol] + Phosphatidylethanolamine (dihexadec-9enoyl, n-C16:1) [cytosol] → ADP [cytosol] + Phosphate [cytosol] + H+ [cytosol] + Phosphatidylethanolamine (dihexadec-9enoyl, n-C16:1) [periplasm]. Phosphatidylethanolamine transport via ABC system (n-C16:1, periplasm) (EC 3.6.3.-), encoded by G_PA14_66080 [Pput_4807].
- ATP [cytosol] + H2O [cytosol] + Phosphatidylethanolamine (dioctadecanoyl, n-C18:0) [cytosol] → ADP [cytosol] + Phosphate [cytosol] + H+ [cytosol] + Phosphatidylethanolamine (dioctadecanoyl, n-C18:0) [periplasm]. Phosphatidylethanolamine transport via ABC system (n-C18:0, periplasm) (EC 3.6.3.-), encoded by G_PA14_66080 [Pput_4807].